Glycerophospholipid metabolism in an organism or community that the file does not name
Subsystem of unknown_taxon_SEED_model (freiburgermsu/CommScores), a genome-scale metabolic model of an organism or community that the file does not name. It holds 6 reactions and 12 genes.
The model file names no subsystems; reactions are grouped by the subsystem or pathway that their identifiers have in BiGG, VMH, KEGG or MetaCyc, so a group may be only a fragment of its pathway.

reaction | equation | compartment | EC | gene rule | PMID
sn-Glycero-3-phosphocholine glycerophosphohydrolase | H2O + Glycerophosphocholine → H+ + Glycerol-3-phosphate + Choline | cytosol | 3.1.4.2, 3.1.4.46 | CF_S4_assembly.RAST.CDS.2144 or CF_S4_assembly.RAST.CDS.2144_mRNA | -
sn-Glycerol-3-phosphate:NADP+ 2-oxidoreductase | NADP + Glycerol-3-phosphate ⇌ NADPH + H+ + Glycerone-phosphate | cytosol | 1.1.1.94 | CF_S4_assembly.RAST.CDS.1983 or CF_S4_assembly.RAST.CDS.1983_mRNA | -
sn-Glycerol-3-phosphate:NAD+ 2-oxidoreductase | NAD + Glycerol-3-phosphate ⇌ NADH + H+ + Glycerone-phosphate | cytosol | 1.1.1.8, 1.1.1.94 | CF_S4_assembly.RAST.CDS.1983 or CF_S4_assembly.RAST.CDS.1983_mRNA | -
sn-Glycerol-3-phosphate:(acceptor) 2-oxidoreductase | FAD + H+ + Glycerol-3-phosphate ⇌ Glycerone-phosphate + FADH2 | cytosol | 1.1.5.3, 1.1.99.5 | (CF_S4_assembly.RAST.CDS.134 or CF_S4_assembly.RAST.CDS.134_mRNA) or (CF_S4_assembly.RAST.CDS.2161 or CF_S4_assembly.RAST.CDS.2161_mRNA) or (CF_S4_assembly.RAST.CDS.135 or CF_S4_assembly.RAST.CDS.135_mRNA) | -
CTP:sn-glycerol-3-phosphate cytidylyltransferase | CTP + Glycerol-3-phosphate → PPi + CDPglycerol | cytosol | 2.7.7.39 | CF_S4_assembly.RAST.CDS.1295 or CF_S4_assembly.RAST.CDS.1295_mRNA | -
sn-Glycero-3-phosphoethanolamine glycerophosphohydrolase | H2O + Glycerophosphoethanolamine → H+ + Glycerol-3-phosphate + Aminoethanol | cytosol | 3.1.4.2, 3.1.4.46 | CF_S4_assembly.RAST.CDS.2144 or CF_S4_assembly.RAST.CDS.2144_mRNA | -